# Biosynthesis of cofactors - Granulibacter bethesdensis CGDNIH4 (part 1 of 2)
KEGG pathway gbs01240
Organism: Granulibacter bethesdensis CGDNIH4 (Prokaryotes > Bacteria > Alphaproteobacteria > Granulibacter)
Genes are placed on KEGG's reference pathway by orthology. The organism may not use every step.
Class: Pathway map

Pyrimidine ribonucleotide biosynthesis, UMP => UDP/UTP,CDP/CTP (module M00052, complete in this genome):
(1) UMP <=> UDP. ATP + UMP <=> ADP + UDP (R00158, EC 2.7.4.22). Catalysed by uridylate kinase: GbCGDNIH4_0934.
(2) UDP <=> UTP. ATP + UDP <=> ADP + UTP (R00156, EC 2.7.4.6). Catalysed by nucleoside-diphosphate kinase: GbCGDNIH4_2039.
(3) UTP => CTP. ATP + UTP + Ammonia <=> ADP + Orthophosphate + CTP (R00571, EC 6.3.4.2). Catalysed by CTP synthase: GbCGDNIH4_0828. Alternatively: ATP + UTP + L-Glutamine + H2O <=> ADP + Orthophosphate + CTP + L-Glutamate (R00573, EC 6.3.4.2). Catalysed by CTP synthase: GbCGDNIH4_0828.
(4) CTP <=> CDP. ATP + CDP <=> ADP + CTP (R00570, EC 2.7.4.6). Catalysed by nucleoside-diphosphate kinase: GbCGDNIH4_2039.

NAD biosynthesis, aspartate => quinolinate => NAD (module M00115, complete in this genome):
(1) L-Aspartate => Iminoaspartate. L-Aspartate + Oxygen <=> Iminoaspartate + Hydrogen peroxide (R00481, EC 1.4.3.16). Catalysed by L-aspartate oxidase: GbCGDNIH4_0641.
(2) Iminoaspartate => Quinolinate. Quinolinate + 2 H2O + Orthophosphate <=> Iminoaspartate + Glycerone phosphate (R04292, EC 2.5.1.72). Catalysed by quinolinate synthase: GbCGDNIH4_0640.
(3) Quinolinate => Nicotinate D-ribonucleotide. Nicotinate D-ribonucleotide + Diphosphate + CO2 <=> Quinolinate + 5-Phospho-alpha-D-ribose 1-diphosphate (R03348, EC 2.4.2.19). Catalysed by nicotinate-nucleotide pyrophosphorylase (carboxylating): GbCGDNIH4_0642.
(4) Nicotinate D-ribonucleotide => Deamino-NAD+. ATP + Nicotinate D-ribonucleotide <=> Diphosphate + Deamino-NAD+ (R03005, EC 2.7.7.18). Catalysed by nicotinate-nucleotide adenylyltransferase: GbCGDNIH4_1709.
(5) Deamino-NAD+ => NAD+. ATP + Deamino-NAD+ + L-Glutamine + H2O <=> AMP + Diphosphate + NAD+ + L-Glutamate (R00257, EC 6.3.5.1). Catalysed by NAD+ synthase (glutamine-hydrolysing): GbCGDNIH4_0287.

Coenzyme A biosynthesis, pantothenate => CoA (module M00120, complete in this genome):
(1) Pantothenate => D-4'-Phosphopantothenate. ATP + Pantothenate <=> ADP + D-4'-Phosphopantothenate (R03018, EC 2.7.1.33). Catalysed by type III pantothenate kinase: GbCGDNIH4_1287.
(2) D-4'-Phosphopantothenate => (R)-4'-Phosphopantothenoyl-L-cysteine. CTP + D-4'-Phosphopantothenate + L-Cysteine <=> CMP + Diphosphate + (R)-4'-Phosphopantothenoyl-L-cysteine (R04231, EC 6.3.2.5). Catalysed by phosphopantothenoylcysteine decarboxylase / phosphopantothenate---cysteine ligase: GbCGDNIH4_0157.
(3) (R)-4'-Phosphopantothenoyl-L-cysteine => Pantetheine 4'-phosphate. (R)-4'-Phosphopantothenoyl-L-cysteine <=> Pantetheine 4'-phosphate + CO2 (R03269, EC 4.1.1.36). Catalysed by phosphopantothenoylcysteine decarboxylase / phosphopantothenate---cysteine ligase: GbCGDNIH4_0157.
(4) Pantetheine 4'-phosphate => Dephospho-CoA. ATP + Pantetheine 4'-phosphate <=> Diphosphate + Dephospho-CoA (R03035, EC 2.7.7.3). Catalysed by pantetheine-phosphate adenylyltransferase: GbCGDNIH4_1218.
(5) Dephospho-CoA => CoA. ATP + Dephospho-CoA <=> ADP + CoA (R00130, EC 2.7.1.24). Catalysed by dephospho-CoA kinase: GbCGDNIH4_2143.

Biotin biosynthesis, pimeloyl-ACP/CoA => biotin (module M00123, complete in this genome):
(1) Pimeloyl-[acyl-carrier protein] => 8-Amino-7-oxononanoate. Pimeloyl-[acyl-carrier protein] + L-Alanine <=> 8-Amino-7-oxononanoate + Acyl-carrier protein + CO2 (R10124, EC 2.3.1.47). Catalysed by 8-amino-7-oxononanoate synthase: GbCGDNIH4_0498.
(2) New starting compound: Pimeloyl-CoA => 8-Amino-7-oxononanoate. Pimeloyl-CoA + L-Alanine <=> 8-Amino-7-oxononanoate + CoA + CO2 (R03210, EC 2.3.1.47). Catalysed by 8-amino-7-oxononanoate synthase: GbCGDNIH4_0498.
(3) 8-Amino-7-oxononanoate => 7,8-Diaminononanoate. S-Adenosyl-L-methionine + 8-Amino-7-oxononanoate <=> S-Adenosyl-4-methylthio-2-oxobutanoate + 7,8-Diaminononanoate (R03231, EC 2.6.1.62). Catalysed by adenosylmethionine---8-amino-7-oxononanoate aminotransferase: GbCGDNIH4_0500.
(4) 7,8-Diaminononanoate => Dethiobiotin. ATP + 7,8-Diaminononanoate + CO2 <=> ADP + Orthophosphate + Dethiobiotin (R03182, EC 6.3.3.3). Catalysed by dethiobiotin synthetase: GbCGDNIH4_0496.
(5) Dethiobiotin => Biotin. Dethiobiotin + Sulfur donor + 2 S-Adenosyl-L-methionine + 2 e- + 2 H+ <=> Biotin + 2 L-Methionine + 2 5'-Deoxyadenosine (R01078, EC 2.8.1.6). Catalysed by biotin synthase: GbCGDNIH4_0499.

Molybdenum cofactor biosynthesis, GTP => molybdenum cofactor (module M00880, complete in this genome):
(1) GTP => (8S)-3',8-Cyclo-7,8-dihydroguanosine 5'-triphosphate. GTP + S-Adenosyl-L-methionine + Reduced acceptor <=> (8S)-3',8-Cyclo-7,8-dihydroguanosine 5'-triphosphate + 5'-Deoxyadenosine + L-Methionine + Acceptor (R09394, EC 4.1.99.22). Catalysed by GTP 3',8-cyclase: GbCGDNIH4_0592.
(2) (8S)-3',8-Cyclo-7,8-dihydroguanosine 5'-triphosphate => Precursor Z. (8S)-3',8-Cyclo-7,8-dihydroguanosine 5'-triphosphate + H2O <=> Precursor Z + Diphosphate (R11372, EC 4.6.1.17). Catalysed by cyclic pyranopterin monophosphate synthase: GbCGDNIH4_0818.
(3) Precursor Z => Molybdopterin. Precursor Z + 2 Thiocarboxy-[sulfur-carrier protein] <=> Molybdopterin + 2 Sulfur-carrier protein (R09395, EC 2.8.1.12). Catalysed by molybdopterin synthase catalytic subunit: GbCGDNIH4_2087.
(4) Molybdopterin => Adenylated molybdopterin. ATP + Molybdopterin <=> Diphosphate + Adenylated molybdopterin (R09726, EC 2.7.7.75). Catalysed by molybdopterin adenylyltransferase: GbCGDNIH4_1853.
(5) Adenylated molybdopterin => Molybdoenzyme molybdenum cofactor. Adenylated molybdopterin + Molybdate <=> Molybdoenzyme molybdenum cofactor + AMP + H2O (R09735, EC 2.10.1.1). Catalysed by molybdopterin molybdotransferase: GbCGDNIH4_0817.

Adenine ribonucleotide biosynthesis, IMP => ADP,ATP (module M00049, complete in this genome):
(1) IMP => N6-(1,2-Dicarboxyethyl)-AMP. GTP + IMP + L-Aspartate <=> GDP + Orthophosphate + N6-(1,2-Dicarboxyethyl)-AMP (R01135, EC 6.3.4.4). Catalysed by adenylosuccinate synthase: GbCGDNIH4_0847.
(2) N6-(1,2-Dicarboxyethyl)-AMP => AMP. N6-(1,2-Dicarboxyethyl)-AMP <=> Fumarate + AMP (R01083, EC 4.3.2.2). Catalysed by adenylosuccinate lyase: GbCGDNIH4_1658.
(3) AMP => ADP. ATP + AMP <=> 2 ADP (R00127, EC 2.7.4.3). Catalysed by adenylate kinase: GbCGDNIH4_0575.
(4) ADP => ATP. ATP + NDP <=> ADP + Nucleoside triphosphate (R00331, EC 2.7.4.6). Catalysed by nucleoside-diphosphate kinase: GbCGDNIH4_2039.

C1-unit interconversion, prokaryotes (module M00140, complete in this genome):
(1) Tetrahydrofolate => 5,10-Methylenetetrahydrofolate. 5,10-Methylenetetrahydrofolate + Glycine + H2O <=> Tetrahydrofolate + L-Serine (R00945, EC 2.1.2.1). Catalysed by glycine hydroxymethyltransferase: GbCGDNIH4_1008.
(2) 5,10-Methylenetetrahydrofolate <=> 5,10-Methenyltetrahydrofolate. 5,10-Methylenetetrahydrofolate + NADP+ <=> 5,10-Methenyltetrahydrofolate + NADPH (R01220, EC 1.5.1.5). Catalysed by methylenetetrahydrofolate/methylenetetrahydromethanopterin dehydrogenase (NADP+): GbCGDNIH4_0050.
(3) 5,10-Methenyltetrahydrofolate <=> 10-Formyltetrahydrofolate. 5,10-Methenyltetrahydrofolate + H2O <=> 10-Formyltetrahydrofolate + H+ (R01655, EC 3.5.4.9). Catalysed by methenyltetrahydrofolate cyclohydrolase: GbCGDNIH4_0051.
(4) 10-Formyltetrahydrofolate => Tetrahydrofolate. Tetrahydrofolate + Formate + ATP <=> ADP + Orthophosphate + 10-Formyltetrahydrofolate (R00943, EC 6.3.4.3). Catalysed by formate--tetrahydrofolate ligase: GbCGDNIH4_0047.

Lipoic acid biosynthesis, plants and bacteria, octanoyl-ACP => dihydrolipoyl-E2/H (module M00881, complete in this genome):
(1) Octanoyl-[acp] => [Lipoyl-carrier protein E2]-N6-octanoyl-L-lysine. Octanoyl-[acp] + Lipoyl-carrier protein E2 <=> [Lipoyl-carrier protein E2]-N6-octanoyl-L-lysine + Acyl-carrier protein (R12427, EC 2.3.1.181). Catalysed by lipoyl(octanoyl) transferase: GbCGDNIH4_0587.
(2) [Lipoyl-carrier protein E2]-N6-octanoyl-L-lysine => Enzyme N6-(dihydrolipoyl)lysine. [Lipoyl-carrier protein E2]-N6-octanoyl-L-lysine + [Fe-S] cluster scaffold protein carrying a [4Fe-4S]2+ cluster + 2 S-Adenosyl-L-methionine + 2 Reduced [2Fe-2S] ferredoxin + 8 H+ <=> Enzyme N6-(dihydrolipoyl)lysine + [Fe-S] cluster scaffold protein + 2 Hydrogen sulfide + 4 Fe2+ + 2 L-Methionine + 2 5'-Deoxyadenosine + 2 Oxidized [2Fe-2S] ferredoxin (R12423, EC 2.8.1.8). Catalysed by lipoyl synthase: GbCGDNIH4_1188.
(3) From the substrate of step 1: Octanoyl-[acp] => [Glycine cleavage system H]-N6-octanoyl-L-lysine. Octanoyl-[acp] + Glycine cleavage system H <=> [Glycine cleavage system H]-N6-octanoyl-L-lysine + Acyl-carrier protein (R12428, EC 2.3.1.181). Catalysed by lipoyl(octanoyl) transferase: GbCGDNIH4_0587.
(4) [Glycine cleavage system H]-N6-octanoyl-L-lysine => Dihydrolipoylprotein. [Glycine cleavage system H]-N6-octanoyl-L-lysine + [Fe-S] cluster scaffold protein carrying a [4Fe-4S]2+ cluster + 2 S-Adenosyl-L-methionine + 2 Reduced [2Fe-2S] ferredoxin + 8 H+ <=> Dihydrolipoylprotein + [Fe-S] cluster scaffold protein + 2 Hydrogen sulfide + 4 Fe2+ + 2 L-Methionine + 2 5'-Deoxyadenosine + 2 Oxidized [2Fe-2S] ferredoxin (R12424, EC 2.8.1.8). Catalysed by lipoyl synthase: GbCGDNIH4_1188.

Glutathione biosynthesis, glutamate => glutathione (module M00118, complete in this genome):
(1) L-Glutamate => gamma-L-Glutamyl-L-cysteine. ATP + L-Glutamate + L-Cysteine <=> ADP + Orthophosphate + gamma-L-Glutamyl-L-cysteine (R00894, EC 6.3.2.2). Catalysed by glutamate---cysteine ligase: GbCGDNIH4_2187.
(2) gamma-L-Glutamyl-L-cysteine => Glutathione. ATP + gamma-L-Glutamyl-L-cysteine + Glycine <=> ADP + Orthophosphate + Glutathione (R00497, EC 6.3.2.3). Catalysed by glutathione synthase: GbCGDNIH4_0112.

Cobalamin biosynthesis, anaerobic, uroporphyrinogen III => sirohydrochlorin => cobyrinate a,c-diamide (module M00924, partly present):
(1) Uroporphyrinogen III => Precorrin 2. 2 S-Adenosyl-L-methionine + Uroporphyrinogen III <=> 2 S-Adenosyl-L-homocysteine + Precorrin 2 (R03194, EC 2.1.1.107). Catalysed by uroporphyrin-III C-methyltransferase / precorrin-2 dehydrogenase / sirohydrochlorin ferrochelatase: GbCGDNIH4_0735.
(2) Precorrin 2 => Sirohydrochlorin. Precorrin 2 + NAD+ <=> Sirohydrochlorin + NADH + H+ (R03947, EC 1.3.1.76). Catalysed by uroporphyrin-III C-methyltransferase / precorrin-2 dehydrogenase / sirohydrochlorin ferrochelatase: GbCGDNIH4_0735.
(3) Sirohydrochlorin => Cobalt-sirohydrochlorin. Reaction R05807. No gene is listed for this step.
(4) Cobalt-sirohydrochlorin => Cobalt-factor III. Cobalt-sirohydrochlorin + S-Adenosyl-L-methionine <=> Cobalt-factor III + S-Adenosyl-L-homocysteine (R05808, EC 2.1.1.151). Catalysed by precorrin-2/cobalt-factor-2 C20-methyltransferase: GbCGDNIH4_0661.
(5) Cobalt-factor III => Cobalt-precorrin 4. S-Adenosyl-L-methionine + Cobalt-factor III + Reduced acceptor <=> S-Adenosyl-L-homocysteine + Cobalt-precorrin 4 + Acceptor (R11580, EC 2.1.1.272). Catalysed by precorrin-3B C17-methyltransferase / cobalt-factor III methyltransferase: GbCGDNIH4_0662.
(6) Cobalt-precorrin 4 => Cobalt-precorrin 5A. Cobalt-precorrin 4 + S-Adenosyl-L-methionine <=> Cobalt-precorrin 5A + S-Adenosyl-L-homocysteine (R05810, EC 2.1.1.271). Catalysed by precorrin-4/cobalt-precorrin-4 C11-methyltransferase: GbCGDNIH4_0665.
(7) Cobalt-precorrin 5A => Cobalt-precorrin 5B. Cobalt-precorrin 5A + H2O <=> Cobalt-precorrin 5B + Acetaldehyde (R07772, EC 3.7.1.12). Catalysed by cobalt-precorrin 5A hydrolase: GbCGDNIH4_0664.
(8) Cobalt-precorrin 5B => Cobalt-precorrin 6. Cobalt-precorrin 5B + S-Adenosyl-L-methionine <=> Cobalt-precorrin 6 + S-Adenosyl-L-homocysteine (R07773, EC 2.1.1.195). Catalysed by cobalt-precorrin-5B (C1)-methyltransferase: GbCGDNIH4_0666.
(9) Cobalt-precorrin 6 => Cobalt-dihydro-precorrin 6. Reaction R05812. No gene is listed for this step.
(10) Cobalt-dihydro-precorrin 6 => Cobalt-precorrin 7. Cobalt-dihydro-precorrin 6 + S-Adenosyl-L-methionine <=> Cobalt-precorrin 7 + S-Adenosyl-L-homocysteine + CO2 (R07774, EC 2.1.1.196). Catalysed by precorrin-6B C5,15-methyltransferase / cobalt-precorrin-6B C5,C15-methyltransferase: GbCGDNIH4_0663.
(11) Cobalt-precorrin 7 => Cobalt-precorrin 8. Cobalt-precorrin 7 + S-Adenosyl-L-methionine <=> Cobalt-precorrin 8 + S-Adenosyl-L-homocysteine (R07775, EC 2.1.1.289). Catalysed by precorrin-6B C5,15-methyltransferase / cobalt-precorrin-6B C5,C15-methyltransferase: GbCGDNIH4_0663.
(12) Cobalt-precorrin 8 <=> Cobyrinate (R05814, EC 5.4.99.60). Catalysed by precorrin-8X/cobalt-precorrin-8 methylmutase: GbCGDNIH4_0660.
(13) Cobyrinate => Cob(II)yrinate a,c diamide. Cobyrinate + 2 L-Glutamine + 2 ATP + 2 H2O <=> Cob(II)yrinate a,c diamide + 2 L-Glutamate + 2 ADP + 2 Orthophosphate (R05815, EC 6.3.5.11). Catalysed by cobyrinic acid a,c-diamide synthase: GbCGDNIH4_0667.

Cobalamin biosynthesis, aerobic, uroporphyrinogen III => precorrin 2 => cobyrinate a,c-diamide (module M00925, partly present):
(1) Uroporphyrinogen III => Precorrin 2. Reaction R03194 (GbCGDNIH4_0735), as in step 1 of module M00924.
(2) Precorrin 2 => Precorrin 3A. S-Adenosyl-L-methionine + Precorrin 2 <=> S-Adenosyl-L-homocysteine + Precorrin 3A + H+ (R03948, EC 2.1.1.130). Catalysed by precorrin-2/cobalt-factor-2 C20-methyltransferase: GbCGDNIH4_0661.
(3) Precorrin 3A => Precorrin 3B. Precorrin 3A + Oxygen + NADH + H+ <=> Precorrin 3B + NAD+ + H2O (R05217, EC 1.14.13.83). Catalysed by precorrin-3B synthase: GbCGDNIH4_0659.
(4) Precorrin 3B => Precorrin 4. S-Adenosyl-L-methionine + Precorrin 3B <=> S-Adenosyl-L-homocysteine + Precorrin 4 (R05180, EC 2.1.1.131). Catalysed by precorrin-3B C17-methyltransferase / cobalt-factor III methyltransferase: GbCGDNIH4_0662.
(5) Precorrin 4 => Precorrin 5. S-Adenosyl-L-methionine + Precorrin 4 <=> S-Adenosyl-L-homocysteine + Precorrin 5 (R05181, EC 2.1.1.133). Catalysed by precorrin-4/cobalt-precorrin-4 C11-methyltransferase: GbCGDNIH4_0665.
(6) Precorrin 5 => Precorrin 6X. Reaction R05219. No gene is listed for this step.
(7) Precorrin 6X => Precorrin 6Y. Reaction R05150. No gene is listed for this step.
(8) Precorrin 6Y => Precorrin 8X. 2 S-Adenosyl-L-methionine + Precorrin 6Y <=> 2 S-Adenosyl-L-homocysteine + Precorrin 8X + CO2 (R05149, EC 2.1.1.132). Catalysed by precorrin-6B C5,15-methyltransferase / cobalt-precorrin-6B C5,C15-methyltransferase: GbCGDNIH4_0663.
(9) Precorrin 8X <=> Hydrogenobyrinate (R05177, EC 5.4.99.61). Catalysed by precorrin-8X/cobalt-precorrin-8 methylmutase: GbCGDNIH4_0660.
(10) Hydrogenobyrinate => Hydrogenobyrinate a,c diamide. Hydrogenobyrinate + 2 L-Glutamine + 2 ATP + 2 H2O <=> Hydrogenobyrinate a,c diamide + 2 Orthophosphate + 2 L-Glutamate + 2 ADP (R05224, EC 6.3.5.9). Catalysed by cobyrinic acid a,c-diamide synthase: GbCGDNIH4_0667.
(11) Hydrogenobyrinate a,c diamide => Cob(II)yrinate a,c diamide. Hydrogenobyrinate a,c diamide + Cobalt ion + ATP + H2O <=> Cob(II)yrinate a,c diamide + Orthophosphate + ADP + H+ (R05227, EC 6.6.1.2). Catalysed by cobaltochelatase CobN: GbCGDNIH4_0658; cobaltochelatase CobS: GbCGDNIH4_0631; cobaltochelatase CobT: GbCGDNIH4_0632.

Riboflavin biosynthesis, plants and bacteria, GTP => riboflavin/FMN/FAD (module M00125, partly present):
(1) GTP => 2,5-Diamino-6-(5-phospho-D-ribosylamino)pyrimidin-4(3H)-one. GTP + 4 H2O <=> Formate + 2,5-Diamino-6-(5-phospho-D-ribosylamino)pyrimidin-4(3H)-one + 2 Orthophosphate (R00425, EC 3.5.4.25). Catalysed by 3,4-dihydroxy 2-butanone 4-phosphate synthase / GTP cyclohydrolase II: GbCGDNIH4_1005.
(2) 2,5-Diamino-6-(5-phospho-D-ribosylamino)pyrimidin-4(3H)-one => 5-Amino-6-(5'-phosphoribosylamino)uracil. 2,5-Diamino-6-(5-phospho-D-ribosylamino)pyrimidin-4(3H)-one + H2O <=> 5-Amino-6-(5'-phosphoribosylamino)uracil + Ammonia (R03459, EC 3.5.4.26). Catalysed by diaminohydroxyphosphoribosylaminopyrimidine deaminase / 5-amino-6-(5-phosphoribosylamino)uracil reductase: GbCGDNIH4_5093.
(3) 5-Amino-6-(5'-phosphoribosylamino)uracil => 5-Amino-6-(5'-phospho-D-ribitylamino)uracil. 5-Amino-6-(5'-phospho-D-ribitylamino)uracil + NADP+ <=> 5-Amino-6-(5'-phosphoribosylamino)uracil + NADPH + H+ (R03458, EC 1.1.1.193). Catalysed by diaminohydroxyphosphoribosylaminopyrimidine deaminase / 5-amino-6-(5-phosphoribosylamino)uracil reductase: GbCGDNIH4_5093.
(4) 5-Amino-6-(5'-phospho-D-ribitylamino)uracil => 5-Amino-6-(1-D-ribitylamino)uracil. Reaction R07280. No gene is listed for this step.
(5) New starting compound: D-Ribulose 5-phosphate => L-3,4-Dihydroxybutan-2-one 4-phosphate. D-Ribulose 5-phosphate <=> L-3,4-Dihydroxybutan-2-one 4-phosphate + Formate (R07281, EC 4.1.99.12). Catalysed by 3,4-dihydroxy 2-butanone 4-phosphate synthase / GTP cyclohydrolase II: GbCGDNIH4_1005.
(6) 5-Amino-6-(1-D-ribitylamino)uracil + L-3,4-Dihydroxybutan-2-one 4-phosphate => 6,7-Dimethyl-8-(D-ribityl)lumazine. 5-Amino-6-(1-D-ribitylamino)uracil + L-3,4-Dihydroxybutan-2-one 4-phosphate <=> 6,7-Dimethyl-8-(D-ribityl)lumazine + 2 H2O + Orthophosphate (R04457, EC 2.5.1.78). Catalysed by 6,7-dimethyl-8-ribityllumazine synthase: GbCGDNIH4_1004.
(7) 6,7-Dimethyl-8-(D-ribityl)lumazine => Riboflavin. 2 6,7-Dimethyl-8-(D-ribityl)lumazine <=> Riboflavin + 5-Amino-6-(1-D-ribitylamino)uracil (R00066, EC 2.5.1.9). Catalysed by riboflavin synthase: GbCGDNIH4_7125.
(8) Riboflavin => FMN. ATP + Riboflavin <=> ADP + FMN (R00549, EC 2.7.1.26). Catalysed by riboflavin kinase / FMN adenylyltransferase: GbCGDNIH4_0467.
(9) FMN => FAD. ATP + FMN <=> Diphosphate + FAD (R00161, EC 2.7.7.2). Catalysed by riboflavin kinase / FMN adenylyltransferase: GbCGDNIH4_0467.

Heme biosynthesis, plants and bacteria, glutamate => heme (module M00121, partly present):
(1) L-Glutamate => L-Glutamyl-tRNA(Glu). tRNA(Glu) + L-Glutamate + ATP <=> L-Glutamyl-tRNA(Glu) + Diphosphate + AMP (R05578, EC 6.1.1.17). Catalysed by glutamyl-tRNA synthetase: GbCGDNIH4_0814, GbCGDNIH4_1416.
(2) L-Glutamyl-tRNA(Glu) => (S)-4-Amino-5-oxopentanoate. Reaction R04109. No gene is listed for this step.
(3) (S)-4-Amino-5-oxopentanoate => 5-Aminolevulinate. Reaction R02272. No gene is listed for this step.
(4) 5-Aminolevulinate => Porphobilinogen. 2 5-Aminolevulinate <=> Porphobilinogen + 2 H2O (R00036, EC 4.2.1.24). Catalysed by porphobilinogen synthase: GbCGDNIH4_1001.
(5) Porphobilinogen => Hydroxymethylbilane. 4 Porphobilinogen + H2O <=> Hydroxymethylbilane + 4 Ammonia (R00084, EC 2.5.1.61). Catalysed by hydroxymethylbilane synthase: GbCGDNIH4_2424.
(6) Hydroxymethylbilane => Uroporphyrinogen III. Hydroxymethylbilane <=> Uroporphyrinogen III + H2O (R03165, EC 4.2.1.75). Catalysed by uroporphyrinogen-III synthase: GbCGDNIH4_2423.
(7) Uroporphyrinogen III => Coproporphyrinogen III. Uroporphyrinogen III <=> Coproporphyrinogen III + 4 CO2 (R03197, EC 4.1.1.37). Catalysed by uroporphyrinogen decarboxylase: GbCGDNIH4_0002.
(8) Coproporphyrinogen III => Protoporphyrinogen IX. Coproporphyrinogen III + Oxygen <=> Protoporphyrinogen IX + 2 CO2 + 2 H2O (R03220, EC 1.3.3.3). Catalysed by coproporphyrinogen III oxidase: GbCGDNIH4_1722.
(9) Protoporphyrinogen IX => Protoporphyrin. Protoporphyrinogen IX + 3 Acceptor <=> Protoporphyrin + 3 Reduced acceptor (R12605, EC 1.3.99.-). Catalysed by protoporphyrinogen IX oxidase: GbCGDNIH4_2432.
(10) Protoporphyrin => Heme. Protoporphyrin + Fe2+ <=> Heme + 2 H+ (R00310, EC 4.98.1.1). Catalysed by protoporphyrin/coproporphyrin ferrochelatase: GbCGDNIH4_2434.

Pimeloyl-ACP biosynthesis, BioC-BioH pathway, malonyl-ACP => pimeloyl-ACP (module M00572, partly present):
(1) Malonyl-[acyl-carrier protein] => Malonyl-[acp] methyl ester. Reaction R09543. No gene is listed for this step.
(2) Malonyl-[acp] methyl ester => 3-Ketoglutaryl-[acp] methyl ester. Malonyl-[acp] methyl ester + Malonyl-[acyl-carrier protein] <=> 3-Ketoglutaryl-[acp] methyl ester + CO2 + Acyl-carrier protein (R10115, EC 2.3.1.179, 2.3.1.41). Catalysed by 3-oxoacyl-[acyl-carrier-protein] synthase I: GbCGDNIH4_0031; 3-oxoacyl-[acyl-carrier-protein] synthase II: GbCGDNIH4_2208.
(3) 3-Ketoglutaryl-[acp] methyl ester => 3-Hydroxyglutaryl-[acp] methyl ester. 3-Ketoglutaryl-[acp] methyl ester + NADPH + H+ <=> 3-Hydroxyglutaryl-[acp] methyl ester + NADP+ (R10116, EC 1.1.1.100). Catalysed by 3-oxoacyl-[acyl-carrier protein] reductase: GbCGDNIH4_0057, GbCGDNIH4_2211.
(4) 3-Hydroxyglutaryl-[acp] methyl ester => Enoylglutaryl-[acp] methyl ester. 3-Hydroxyglutaryl-[acp] methyl ester <=> Enoylglutaryl-[acp] methyl ester + H2O (R10117, EC 4.2.1.59). Catalysed by 3-hydroxyacyl-[acyl-carrier-protein] dehydratase: GbCGDNIH4_0943.
(5) Enoylglutaryl-[acp] methyl ester => Glutaryl-[acp] methyl ester. Enoylglutaryl-[acp] methyl ester + NADPH + H+ <=> Glutaryl-[acp] methyl ester + NADP+ (R10118, EC 1.3.1.10). Catalysed by enoyl-[acyl-carrier protein] reductase I: GbCGDNIH4_0225.
(6) Glutaryl-[acp] methyl ester => 3-Ketopimeloyl-[acp] methyl ester. Glutaryl-[acp] methyl ester + Malonyl-[acyl-carrier protein] <=> 3-Ketopimeloyl-[acp] methyl ester + CO2 + Acyl-carrier protein (R10119, EC 2.3.1.179, 2.3.1.41). Catalysed by 3-oxoacyl-[acyl-carrier-protein] synthase I: GbCGDNIH4_0031; 3-oxoacyl-[acyl-carrier-protein] synthase II: GbCGDNIH4_2208.
(7) 3-Ketopimeloyl-[acp] methyl ester => 3-Hydroxypimeloyl-[acp] methyl ester. 3-Ketopimeloyl-[acp] methyl ester + NADPH + H+ <=> 3-Hydroxypimeloyl-[acp] methyl ester + NADP+ (R10120, EC 1.1.1.100). Catalysed by 3-oxoacyl-[acyl-carrier protein] reductase: GbCGDNIH4_0057, GbCGDNIH4_2211.
(8) 3-Hydroxypimeloyl-[acp] methyl ester => Enoylpimeloyl-[acp] methyl ester. 3-Hydroxypimeloyl-[acp] methyl ester <=> Enoylpimeloyl-[acp] methyl ester + H2O (R10121, EC 4.2.1.59). Catalysed by 3-hydroxyacyl-[acyl-carrier-protein] dehydratase: GbCGDNIH4_0943.
(9) Enoylpimeloyl-[acp] methyl ester => Pimeloyl-[acyl-carrier protein] methyl ester. Enoylpimeloyl-[acp] methyl ester + NADPH + H+ <=> Pimeloyl-[acyl-carrier protein] methyl ester + NADP+ (R10122, EC 1.3.1.10). Catalysed by enoyl-[acyl-carrier protein] reductase I: GbCGDNIH4_0225.
(10) Pimeloyl-[acyl-carrier protein] methyl ester => Pimeloyl-[acyl-carrier protein]. Reaction R09725. No gene is listed for this step.
